Elusimicrobium minutum Pei191 (ModelSEED/ProjectNotebooks), a genome-scale metabolic model of Elusimicrobium minutum Pei191: subsystems with one or two reactions
The model file names no subsystems; reactions are grouped by the subsystem or pathway that their identifiers have in BiGG, VMH, KEGG or MetaCyc, so a group may be only a fragment of its pathway.

Lipoic acid metabolism
1. ATP:lipoate adenylyltransferase, EC 2.7.7.63
   ATP + Lipoate + H+ ⇌ PPi + Lipoyl-AMP  (cytosol)
   Genes: peg_1405

Biotin metabolism
1. Biotin:CoA ligase (AMP-forming), EC 6.2.1.11, 6.3.4.10, 6.3.4.11
   PPi + Biotinyl-5-AMP → BIOT + ATP + H+  (cytosol)
   Genes: peg_1596
2. 6-Carboxyhexanoyl-CoA:L-alanine C-carboxyhexanoyltransferase, EC 2.3.1.47
   L-Alanine + H+ + Pimeloyl-CoA → 8-Amino-7-oxononanoate + CoA + CO2  (cytosol)
   Genes: peg_1239

L-lysine biosynthesis I
1. L-Aspartate-4-semialdehyde hydro-lyase (adding pyruvate and, EC 4.2.1.52
   Pyruvate + L-Aspartate4-semialdehyde → 2 H2O + H+ + Dihydrodipicolinate  (cytosol)
   Genes: peg_35

enterobacterial common antigen biosynthesis
1. UDP-N-acetylglucosamine:undecaprenylphosphate N-acetylglucosamine -1-phosphate transferase, EC 2.7.8.33
   UDP-N-acetylglucosamine + Undecaprenylphosphate ⇌ UMP + Undecaprenyl diphospho N-acetyl-glucosamine  (cytosol)
   Genes: peg_935

Fructose and mannose metabolism
1. D-Fructose 1-phosphate D-glyceraldehyde-3-phosphate-lyase, EC 4.1.2.13
   D-fructose-1-phosphate ⇌ Glycerone-phosphate + D-Glyceraldehyde  (cytosol)
   Genes: peg_361
2. D-Mannose 6-phosphate 1,6-phosphomutase, EC 5.4.2.8
   D-mannose-6-phosphate ⇌ D-Mannose1-phosphate  (cytosol)
   Genes: peg_378

Methane metabolism
1. ATP:D-fructose-6-phosphate 1-phosphotransferase, EC 2.7.1.11
   ATP + D-fructose-6-phosphate ⇌ ADP + D-fructose-1,6-bisphosphate  (cytosol)
   Genes: peg_422
2. D-Fructose-1,6-bisphosphate D-glyceraldehyde-3-phosphate-lyase, EC 4.1.2.13
   D-fructose-1,6-bisphosphate ⇌ Glyceraldehyde3-phosphate + Glycerone-phosphate  (cytosol)
   Genes: peg_361

Carbon fixation in photosynthetic organisms
1. D-Fructose 6-phosphate:D-glyceraldehyde-3-phosphate glycolaldehyde, EC 2.2.1.1
   Glyceraldehyde3-phosphate + D-fructose-6-phosphate ⇌ D-Erythrose4-phosphate + D-Xylulose5-phosphate  (cytosol)
   Genes: peg_363
2. Sedoheptulose 1,7-bisphosphate D-glyceraldehyde-3-phosphate-lyase, EC 4.1.2.-, 4.1.2.13
   Sedoheptulose 1,7-bisphosphate ⇌ D-Erythrose4-phosphate + Glycerone-phosphate  (cytosol)
   Genes: peg_361

Tropane, piperidine and pyridine alkaloid biosynthesis
1. 2-Aminoadipate 6-semialdehyde, EC 1.4.1.18
   2-Aminoadipate 6-semialdehyde → H2O + H+ + delta1-Piperideine-6-L-carboxylate  (cytosol)
   Genes: none (spontaneous)

rubber biosynthesis
1. Farnesyl diphosphate:Isopentenyl diphosphate farnesyl transferase, EC 2.5.1.-
   Isopentenyldiphosphate + Farnesyldiphosphate → PPi + trans,trans,cis-Geranylgeranyl diphosphate  (cytosol)
   Genes: peg_736

choline-O-sulfate degradation
1. Choline sulfate sulfohydrolase, EC 3.1.6.6
   Choline sulfate + H2O → Sulfate + H+ + Choline  (cytosol)
   Genes: peg_359

Glycerolipid metabolism
1. Glycerol:NAD+ oxidoreductase, EC 1.1.1.-, 1.1.1.1, 1.1.1.21
   Glycerol + NAD ⇌ D-Glyceraldehyde + NADH + H+  (cytosol)
   Genes: peg_790
2. ATP:glycerol 3-phosphotransferase, EC 2.7.1.30
   Glycerol + ATP ⇌ Glycerol-3-phosphate + ADP  (cytosol)
   Genes: peg_1120

Pyruvate metabolism
1. (S)-Malate:NADP+ oxidoreductase(oxaloacetate-decarboxylating), EC 1.1.1.40
   L-Malate + NADP → NADPH + Pyruvate + CO2  (cytosol)
   Genes: peg_302
2. ATP:pyruvate,orthophosphate phosphotransferase, EC 2.7.9.1
   Pyruvate + Phosphate + ATP + H+ ⇌ PPi + Phosphoenolpyruvate + AMP  (cytosol)
   Genes: peg_351

Riboflavin metabolism
1. ATP:riboflavin 5'-phosphotransferase, EC 2.7.1.26
   ATP + Riboflavin ⇌ ADP + FMN  (cytosol)
   Genes: peg_704
2. ATP:FMN adenylyltransferase, EC 2.7.7.2
   ATP + FMN → PPi + FAD  (cytosol)
   Genes: peg_704

Porphyrin and chlorophyll metabolism
1. L-Glutamate:tRNA(Glu) ligase (AMP-forming), EC 6.1.1.17, 6.1.1.24
   tRNA-Glu + ATP + L-Glutamate + H+ → PPi + L-Glutamyl-tRNA-Glu + AMP  (cytosol)
   Genes: peg_87

Phenylalanine metabolism
1. acetaldehyde:NAD+ oxidoreductase (CoA-acetylating), EC 1.2.1.10
   CoA + NAD + Acetaldehyde ⇌ Acetyl-CoA + NADH + H+  (cytosol)
   Genes: peg_790
2. L-Phenylalanine:2-oxoglutarate aminotransferase, EC 2.6.1.1, 2.6.1.5, 2.6.1.57
   L-Phenylalanine + 2-Oxoglutarate ⇌ L-Glutamate + Phenylpyruvate  (cytosol)
   Genes: peg_743

Naphthalene degradation
1. rxn04712, EC 4.1.99.-
   Fumarate + 2-Methylnaphthalene → Naphthyl-2-methyl-succinic acid  (cytosol)
   Genes: peg_1340

L-leucine degradation I
1. 4-Methyl-2-oxopentanoate:NAD+ oxidoreductase, EC 1.2.1.25
   CoA + 4MOP + NAD ⇌ Isovaleryl-CoA + CO2 + NADH  (cytosol)
   Genes: GAP

Valine, leucine and isoleucine biosynthesis
1. 2-Oxo-4-methyl-3-carboxypentanoate decarboxylation
   2-isopropyl-3-oxosuccinate + H+ → CO2 + 4MOP  (cytosol)
   Genes: none (spontaneous)

Nitrogen metabolism
1. Carbonic acid hydro-lyase, EC 4.2.1.1
   H2CO3 + H+ ⇌ CO2 + H2O  (cytosol)
   Genes: peg_1055
2. carbamate hydro-lyase, EC 3.5.1.110, 4.2.1.104
   2 H+ + Carbamate ⇌ CO2 + NH3  (cytosol)
   Genes: none (spontaneous)

Lipid A-core biosynthesis (E. coli K-12)
1. heptosyltransferase I (LPS core synthesis), EC 2.4.-.-
   kdo2-lipid a + ADP-L-glycero-D-manno-heptose ⇌ ADP + heptosyl-kdo2-lipidA  (cytosol)
   Genes: INITIAL
2. heptosyltransferase II (LPS core synthesis), EC 2.-.-.-
   heptosyl-kdo2-lipidA + ADP-L-glycero-D-manno-heptose ⇌ ADP + heptosyl-heptosyl-kdo2-lipidA  (cytosol)
   Genes: peg_646

Aminobenzoate degradation
1. 4-Nitrophenyl phosphate phosphohydrolase, EC 3.1.3.1, 3.1.3.2, 3.1.3.41
   H2O + 4-Nitrophenyl phosphate → PNP + Phosphate + H+  (cytosol)
   Genes: peg_1275

ophiobolin F biosynthesis
1. GGTT, EC 2.5.1.81
   Isopentenyldiphosphate + Geranylgeranyl diphosphate → PPi + pendp  (cytosol)
   Genes: peg_271

superpathway of histidine, purine, and pyrimidine biosynthesis
1. dihydoorotic acid dehydrogenase (quinone8), EC 1.3.3.1, 1.3.5.2
   S-Dihydroorotate + Ubiquinone-8 → Orotate + Ubiquinol-8  (cytosol)
   Genes: peg_760 and peg_759

D-Alanine metabolism
1. L-Alanine racemase, EC 5.1.1.1
   L-Alanine ⇌ D-Alanine  (cytosol)
   Genes: peg_333
2. D-AlanineD-Alanine ligase (ADP-forming), EC 6.3.2.4
   ATP + 2 D-Alanine → ADP + Phosphate + Ala-Ala + H+  (cytosol)
   Genes: peg_1143

Starch and sucrose metabolism
1. ATP:alpha-D-glucose-1-phosphate adenyltransferase, EC 2.7.7.27
   Glucose-1-phosphate + ATP ⇌ ADPglucose + PPi  (cytosol)
   Genes: peg_66

Pentose and glucuronate interconversions
1. UTP:alpha-D-glucose-1-phosphate uridylyltransferase, EC 2.7.7.9
   Glucose-1-phosphate + UTP ⇌ UDP-glucose + PPi  (cytosol)
   Genes: GAP

Thiamine metabolism
1. ATP:thiamin pyrophosphotransferase, EC 2.7.6.2
   Thiamin + ATP ⇌ TPP + AMP  (cytosol)
   Genes: peg_1201
2. 1-Deoxy-D-xylulose-5-phosphate pyruvate-lyase (carboxylating), EC 2.2.1.7
   Glyceraldehyde3-phosphate + Pyruvate + H+ → 1-deoxy-D-xylulose5-phosphate + CO2  (cytosol)
   Genes: peg_272

long-chain fatty acid activation
1. fatty-acid--CoA ligase (octadecanoate), EC 6.2.1.3
   CoA + ocdca + ATP + H+ → PPi + strcoa + AMP  (cytosol)
   Genes: peg_1056 or peg_1293
2. fatty-acid--CoA ligase (tetradecanoate), EC 6.2.1.3
   CoA + Myristic acid + ATP + H+ → PPi + AMP + Myristoyl-CoA  (cytosol)
   Genes: peg_1056 or peg_1293

Glutathione metabolism
1. membrane alanyl aminopeptidase, EC 3.4.11.1, 3.4.11.2, 3.4.11.23
   H2O + Cys-Gly ⇌ Glycine + L-Cysteine  (cytosol)
   Genes: peg_762 or peg_1456 or peg_763

superpathway of phospholipid biosynthesis I (bacteria)
1. stearoyl-glycerol-3-phosphate O-acyltransferase, EC 2.3.1.15
   Glycerol-3-phosphate + strcoa → CoA + 1-octadecanoyl-sn-glycerol 3-phosphate  (cytosol)
   Genes: peg_1164 and peg_686

superpathway of (Kdo)2-lipid A biosynthesis
1. D-Arabinose-5-phosphate ketol-isomerase, EC 5.3.1.13
   D-Arabinose5-phosphate ⇌ D-Ribulose5-phosphate  (cytosol)
   Genes: peg_608

superpathway of chorismate metabolism
1. GTP 7,8-8,9-dihydrolase, EC 3.5.4.16
   GTP + H2O → Formate + H+ + 7,8-Dihydroneopterin 3'-triphosphate  (cytosol)
   Genes: peg_658

Tryptophan metabolism
1. L-Tryotophan indole-lyase (deaminating), EC 4.1.99.1
   L-Tryptophan + H2O → Pyruvate + indol + NH3  (cytosol)
   Genes: peg_980

Taurine and hypotaurine metabolism
1. ATP:acetate phosphotransferase, EC 2.7.2.1, 2.7.2.15
   ATP + Acetate + H+ ⇌ ADP + Acetylphosphate  (cytosol)
   Genes: peg_751

sedoheptulose bisphosphate bypass
1. ATP:Sedoheptulose 7-phosphate 1-phosphotransferase, EC 2.7.1.11
   ATP + Sedoheptulose7-phosphate ⇌ ADP + Sedoheptulose 1,7-bisphosphate  (cytosol)
   Genes: peg_422

ATP biosynthesis
1. ATP synthase (four protons for one ATP), EC 3.6.3.14, 7.1.2.2
   ADP [cytosol] + Phosphate [cytosol] + 4 H+ [extracellular space] ⇌ H2O [cytosol] + ATP [cytosol] + 3 H+ [cytosol]
   Genes: peg_1583 and peg_1582 and peg_1581 and peg_1575 and peg_1579 and peg_1578 and peg_1577

aminopropanol phosphate biosynthesis II
1. L-2-amino-3-oxobutanoate decarboxylation (spontaneous)
   L-2-Amino-acetoacetate + H+ → CO2 + Aminoacetone  (cytosol)
   Genes: none (spontaneous)

Biosynthesis of siderophore group nonribosomal peptides
1. rxn04454, EC 4.2.99.21
   Isochorismate → Pyruvate + SALC  (cytosol)
   Genes: peg_1340